Cyanothece_SEED_model (vivarium-collective/cdFBA): Carbon fixation in photosynthetic organisms
Organism: an organism or community that the file does not name
5 reactions and 8 genes.
The model file names no subsystems; reactions are grouped by the subsystem or pathway that their identifiers have in BiGG, VMH, KEGG or MetaCyc, so a group may be only a fragment of its pathway.

- ATP + D-Ribulose5-phosphate <-> ADP + D-Ribulose 1,5-bisphosphate in the cytosol_0. ATP:D-ribulose-5-phosphate 1-phosphotransferase (EC 2.7.1.19), encoded by fig_FEK30_RS02995 or fig_FEK30_RS03935. KEGG R01523.
- H2O + CO2 + D-Ribulose 1,5-bisphosphate <-> 2 H+ + 2 3-Phosphoglycerate in the cytosol_0. 3 phospho D glycerate carboxy lyase dimerizing D ribulose 1 5 bisphosphate forming (EC 4.1.1.39), encoded by fig_FEK30_RS13420 or fig_FEK30_RS13430. KEGG R00024.
- Sedoheptulose 1,7-bisphosphate <-> Glycerone-phosphate + D-Erythrose4-phosphate in the cytosol_0. Sedoheptulose 1,7-bisphosphate D-glyceraldehyde-3-phosphate-lyase (EC 4.1.2.13), encoded by fig_FEK30_RS04065 or fig_FEK30_RS10955. KEGG R01829.
- D-fructose-6-phosphate + Glyceraldehyde3-phosphate <-> D-Xylulose5-phosphate + D-Erythrose4-phosphate in the cytosol_0. D Fructose 6 phosphate D glyceraldehyde 3 phosphate glycolaldehyde transferase (EC 2.2.1.1), encoded by fig_FEK30_RS09250. KEGG R01830.
- H2O + Sedoheptulose 1,7-bisphosphate -> Phosphate + Sedoheptulose7-phosphate + H+ in the cytosol_0. Sedoheptulose 1,7-bisphosphate 1-phosphohydrolase (EC 3.1.3.11, 3.1.3.37), encoded by fig_FEK30_RS10690. KEGG R01845.

Genes: fig_FEK30_RS02995, fig_FEK30_RS03935, fig_FEK30_RS04065, fig_FEK30_RS10955, fig_FEK30_RS10690, fig_FEK30_RS13420, fig_FEK30_RS13430, fig_FEK30_RS09250